D-Alanine metabolism in an organism or community that the file does not name
Subsystem of 1496.5982.PATRIC.KEGGprot.bhi (csbl/cdifficile_diet_interactions), a genome-scale metabolic model of an organism or community that the file does not name. It holds 3 reactions and 5 genes.
The model file names no subsystems; reactions are grouped by the subsystem or pathway that their identifiers have in BiGG, VMH, KEGG or MetaCyc, so a group may be only a fragment of its pathway.
Identifiers like cdf:CD630_34630 are KEGG genes, often of other species, which seem to stand in for this genome's matching genes.

1. ALAR (rxn38030_c), EC 5.1.1.1
   L-Alanine <=> D-Alanine  (cytosol)
   Genes: cdf:CD630_34630

2. D-Alanine:poly(ribitol phosphate) ligase (AMP-forming) (rxn06227_c), EC 6.1.1.13
   (Ribitol phosphate)n + ATP + D-Alanine <=> O-D-Alanyl-poly(ribitol phosphate) + PPi + AMP + H+  (cytosol)
   Genes: cdc:CD196_2697 or cdc:CD196_2695

3. ALAALAr (rxn38070_c), EC 6.3.2.4
   ATP + 2 D-Alanine => ADP + Phosphate + H+ + Ala-Ala  (cytosol)
   Genes: cdf:CD630_14080 or mmn:midi_01206